One subsystem of iAM_Vc960 (alyamahmoud/coinfection_modeling), a genome-scale metabolic model of Vibrio cholerae O1 biovar El Tor str. N16961: 192 reactions and 130 genes (part 2 of 2).
The model file names no subsystems; reactions are grouped by the subsystem or pathway that their identifiers have in BiGG, VMH, KEGG or MetaCyc, so a group may be only a fragment of its pathway.

98. phosphatidate transport via ABC system (n-C18:1, periplasm)
   ATP [cytosol] + H2O [cytosol] + 1,2-dioctadec-11-enoyl-sn-glycerol 3-phosphate [cytosol] -> ADP [cytosol] + H+ [cytosol] + Phosphate [cytosol] + 1,2-dioctadec-11-enoyl-sn-glycerol 3-phosphate [periplasm]
   Genes: VC1878

99. phenylacetaldehyde reversible transport via proton symport (periplasm)
   H+ [periplasm] + Phenylacetaldehyde [periplasm] <-> H+ [cytosol] + Phenylacetaldehyde [cytosol]

100. phosphatidylethanolamine transport via ABC system (n-C12:0, periplasm)
   ATP [cytosol] + H2O [cytosol] + phosphatidylethanolamine (didodecanoyl, n-C12:0) [cytosol] -> ADP [cytosol] + H+ [cytosol] + Phosphate [cytosol] + phosphatidylethanolamine (didodecanoyl, n-C12:0) [periplasm]
   Genes: VC1878

101. phosphatidylethanolamine transport via ABC system (n-C14:0, periplasm)
   ATP [cytosol] + H2O [cytosol] + phosphatidylethanolamine (ditetradecanoyl, n-C14:0) [cytosol] -> ADP [cytosol] + H+ [cytosol] + Phosphate [cytosol] + phosphatidylethanolamine (ditetradecanoyl, n-C14:0) [periplasm]
   Genes: VC1878

102. phosphatidylethanolamine transport via ABC system (n-C14:1, periplasm)
   ATP [cytosol] + H2O [cytosol] + phosphatidylethanolamine (ditetradec-7-enoyl, n-C14:1) [cytosol] -> ADP [cytosol] + H+ [cytosol] + Phosphate [cytosol] + phosphatidylethanolamine (ditetradec-7-enoyl, n-C14:1) [periplasm]
   Genes: VC1878

103. phosphatidylethanolamine transport via ABC system (n-C16:0, periplasm)
   ATP [cytosol] + H2O [cytosol] + phosphatidylethanolamine (dihexadecanoyl, n-C16:0) [cytosol] -> ADP [cytosol] + H+ [cytosol] + Phosphate [cytosol] + phosphatidylethanolamine (dihexadecanoyl, n-C16:0) [periplasm]
   Genes: VC1878

104. phosphatidylethanolamine transport via ABC system (n-C16:1, periplasm)
   ATP [cytosol] + H2O [cytosol] + phosphatidylethanolamine (dihexadec-9enoyl, n-C16:1) [cytosol] -> ADP [cytosol] + H+ [cytosol] + Phosphate [cytosol] + phosphatidylethanolamine (dihexadec-9enoyl, n-C16:1) [periplasm]
   Genes: VC1878

105. phosphatidylethanolamine transport via ABC system (n-C18:0, periplasm)
   ATP [cytosol] + H2O [cytosol] + phosphatidylethanolamine (dioctadecanoyl, n-C18:0) [cytosol] -> ADP [cytosol] + H+ [cytosol] + Phosphate [cytosol] + phosphatidylethanolamine (dioctadecanoyl, n-C18:0) [periplasm]
   Genes: VC1878

106. phosphatidylethanolamine transport via ABC system (n-C18:1, periplasm)
   ATP [cytosol] + H2O [cytosol] + phosphatidylethanolamine (dioctadec-11-enoyl, n-C18:1) [cytosol] -> ADP [cytosol] + H+ [cytosol] + Phosphate [cytosol] + phosphatidylethanolamine (dioctadec-11-enoyl, n-C18:1) [periplasm]
   Genes: VC1878

107. phosphatidylglycerol transport via ABC system (n-C12:0, periplasm)
   ATP [cytosol] + H2O [cytosol] + Phosphatidylglycerol (didodecanoyl, n-C12:0) [cytosol] -> ADP [cytosol] + H+ [cytosol] + Phosphate [cytosol] + Phosphatidylglycerol (didodecanoyl, n-C12:0) [periplasm]
   Genes: VC1878

108. phosphatidylglycerol transport via ABC system (n-C14:0, periplasm)
   ATP [cytosol] + H2O [cytosol] + Phosphatidylglycerol (ditetradecanoyl, n-C14:0) [cytosol] -> ADP [cytosol] + H+ [cytosol] + Phosphate [cytosol] + Phosphatidylglycerol (ditetradecanoyl, n-C14:0) [periplasm]
   Genes: VC1878

109. phosphatidylglycerol transport via ABC system (n-C14:1, periplasm)
   ATP [cytosol] + H2O [cytosol] + Phosphatidylglycerol (ditetradec-7-enoyl, n-C14:1) [cytosol] -> ADP [cytosol] + H+ [cytosol] + Phosphate [cytosol] + Phosphatidylglycerol (ditetradec-7-enoyl, n-C14:1) [periplasm]
   Genes: VC1878

110. phosphatidylglycerol transport via ABC system (n-C16:0, periplasm)
   ATP [cytosol] + H2O [cytosol] + Phosphatidylglycerol (dihexadecanoyl, n-C16:0) [cytosol] -> ADP [cytosol] + H+ [cytosol] + Phosphate [cytosol] + Phosphatidylglycerol (dihexadecanoyl, n-C16:0) [periplasm]
   Genes: VC1878

111. phosphatidylglycerol transport via ABC system (n-C16:1, periplasm)
   ATP [cytosol] + H2O [cytosol] + Phosphatidylglycerol (dihexadec-9-enoyl, n-C16:1) [cytosol] -> ADP [cytosol] + H+ [cytosol] + Phosphate [cytosol] + Phosphatidylglycerol (dihexadec-9-enoyl, n-C16:1) [periplasm]
   Genes: VC1878

112. phosphatidylglycerol transport via ABC system (n-C18:0, periplasm)
   ATP [cytosol] + H2O [cytosol] + Phosphatidylglycerol (dioctadecanoyl, n-C18:0) [cytosol] -> ADP [cytosol] + H+ [cytosol] + Phosphate [cytosol] + Phosphatidylglycerol (dioctadecanoyl, n-C18:0) [periplasm]
   Genes: VC1878

113. phosphatidylglycerol transport via ABC system (n-C18:1, periplasm)
   ATP [cytosol] + H2O [cytosol] + Phosphatidylglycerol (dioctadec-11-enoyl, n-C18:1) [cytosol] -> ADP [cytosol] + H+ [cytosol] + Phosphate [cytosol] + Phosphatidylglycerol (dioctadec-11-enoyl, n-C18:1) [periplasm]
   Genes: VC1878

114. phosphatidylglycerophosphate transport via ABC system (n-C12:0, periplasm)
   ATP [cytosol] + H2O [cytosol] + Phosphatidylglycerophosphate (didodecanoyl, n-C12:0) [cytosol] -> ADP [cytosol] + H+ [cytosol] + Phosphate [cytosol] + Phosphatidylglycerophosphate (didodecanoyl, n-C12:0) [periplasm]
   Genes: VC1878

115. phosphatidylglycerophosphate transport via ABC system (n-C14:0, periplasm)
   ATP [cytosol] + H2O [cytosol] + Phosphatidylglycerophosphate (ditetradecanoyl, n-C14:0) [cytosol] -> ADP [cytosol] + H+ [cytosol] + Phosphate [cytosol] + Phosphatidylglycerophosphate (ditetradecanoyl, n-C14:0) [periplasm]
   Genes: VC1878

116. phosphatidylglycerophosphate transport via ABC system (n-C14:1, periplasm)
   ATP [cytosol] + H2O [cytosol] + Phosphatidylglycerophosphate (ditetradec-7-enoyl, n-C14:1) [cytosol] -> ADP [cytosol] + H+ [cytosol] + Phosphate [cytosol] + Phosphatidylglycerophosphate (ditetradec-7-enoyl, n-C14:1) [periplasm]
   Genes: VC1878

117. phosphatidylglycerophosphate transport via ABC system (n-C16:0, periplasm)
   ATP [cytosol] + H2O [cytosol] + Phosphatidylglycerophosphate (dihexadecanoyl, n-C16:0) [cytosol] -> ADP [cytosol] + H+ [cytosol] + Phosphate [cytosol] + Phosphatidylglycerophosphate (dihexadecanoyl, n-C16:0) [periplasm]
   Genes: VC1878

118. phosphatidylglycerophosphate transport via ABC system (n-C16:1, periplasm)
   ATP [cytosol] + H2O [cytosol] + Phosphatidylglycerophosphate (dihexadec-9-enoyl, n-C16:1) [cytosol] -> ADP [cytosol] + H+ [cytosol] + Phosphate [cytosol] + Phosphatidylglycerophosphate (dihexadec-9-enoyl, n-C16:1) [periplasm]
   Genes: VC1878

119. phosphatidylglycerophosphate transport via ABC system (n-C18:0, periplasm)
   ATP [cytosol] + H2O [cytosol] + Phosphatidylglycerophosphate (dioctadecanoyl, n-C18:0) [cytosol] -> ADP [cytosol] + H+ [cytosol] + Phosphate [cytosol] + Phosphatidylglycerophosphate (dioctadecanoyl, n-C18:0) [periplasm]
   Genes: VC1878

120. phosphatidylglycerophosphate transport via ABC system (n-C18:1, periplasm)
   ATP [cytosol] + H2O [cytosol] + Phosphatidylglycerophosphate (dioctadec-11-enoyl, n-C18:1) [cytosol] -> ADP [cytosol] + H+ [cytosol] + Phosphate [cytosol] + Phosphatidylglycerophosphate (dioctadec-11-enoyl, n-C18:1) [periplasm]
   Genes: VC1878

121. protoheme transport via ABC system (periplasm), EC 3.6.3.41
   ATP [cytosol] + H2O [cytosol] + Protoheme [cytosol] -> ADP [cytosol] + H+ [cytosol] + Phosphate [cytosol] + Protoheme [periplasm]
   Genes: VC2057 and VC2056 and VC2055 and VC2054 and VC2053

122. propanal transport via channel (periplasm)
   Propanal [cytosol] <-> Propanal [periplasm]

123. Na+/Propionate symporter (periplasm)
   Sodium [periplasm] + Propionate (n-C3:0) [periplasm] -> Sodium [cytosol] + Propionate (n-C3:0) [cytosol]
   Genes: VCA1071

124. 3-phenylpropionate transport via proton symport, reversible (periplasm)
   H+ [periplasm] + Phenylpropanoate [periplasm] <-> H+ [cytosol] + Phenylpropanoate [cytosol]
   Genes: VC0302

125. Na+/Proline-L symporter (periplasm)
   Sodium [periplasm] + L-Proline [periplasm] -> Sodium [cytosol] + L-Proline [cytosol]
   Genes: VCA1071

126. psicoselysine transport via proton symport (periplasm)
   H+ [periplasm] + psicoselysine [periplasm] -> H+ [cytosol] + psicoselysine [cytosol]
   Genes: VC2618

127. putrescine transport via ABC system (periplasm), EC 3.6.3.31
   ATP [cytosol] + H2O [cytosol] + Putrescine [periplasm] -> ADP [cytosol] + H+ [cytosol] + Phosphate [cytosol] + Putrescine [cytosol]
   Genes: VC1428 and VC1427 and VC1426 and (VC1425 or VC0704 or VC1424 or VCA1113)

128. putrescine transport in via proton symport
   H+ [periplasm] + Putrescine [periplasm] -> H+ [cytosol] + Putrescine [cytosol]
   Genes: VCA1062

129. pyridoxamine import
   Pyridoxamine [periplasm] -> Pyridoxamine [cytosol]

130. pyridoxine import
   Pyridoxine [periplasm] -> Pyridoxine [cytosol]

131. pyridoxal import
   Pyridoxal [periplasm] -> Pyridoxal [cytosol]

132. Quinate transport (periplasm)
   Quinate [periplasm] <-> Quinate [cytosol]

133. D-ribose transport via ABC system (periplasm), EC 3.6.3.17
   ATP [cytosol] + H2O [cytosol] + D-Ribose [periplasm] -> ADP [cytosol] + H+ [cytosol] + Phosphate [cytosol] + D-Ribose [cytosol]
   Genes: VCA0130 or (VCA0128 and VCA0127)

134. L-serine reversible transport via proton symport (periplasm)
   H+ [periplasm] + L-Serine [periplasm] <-> H+ [cytosol] + L-Serine [cytosol]
   Genes: VC1301 or VC1658

135. L-serine via sodium symport (periplasm)
   Sodium [periplasm] + L-Serine [periplasm] -> Sodium [cytosol] + L-Serine [cytosol]
   Genes: VCA0036

136. spermidine transport via ABC system (periplasm), EC 3.6.3.31
   ATP [cytosol] + H2O [cytosol] + Spermidine [periplasm] -> ADP [cytosol] + H+ [cytosol] + Phosphate [cytosol] + Spermidine [cytosol]
   Genes: VC1428 or VC1426 or VC1425 or VC0704 or VC1424 or VCA1113 or VC1427

137. sucrose transport via PEP:Pyr  (periplasm)
   Phosphoenolpyruvate [cytosol] + Sucrose [periplasm] -> Pyruvate [cytosol] + Sucrose 6-phosphate [cytosol]
   Genes: VCA0653

138. D-tartrate transport via proton symport (3 H) (periplasm)
   3 H+ [periplasm] + D-tartrate [periplasm] -> 3 H+ [cytosol] + D-tartrate [cytosol]
   Genes: VCA0205

139. Tartrate facilitated transport periplasm
   L-tartrate [periplasm] <-> D-tartrate [cytosol]

140. thiol:disulfide reductase (DsbC)
   fused thiol:disulfide interchange protein (reduced) [cytosol] + protein disulfide isomerase II (oxidized) [periplasm] -> fused thiol:disulfide interchange protein (oxidized) [cytosol] + protein disulfide isomerase II (reduced) [periplasm]
   Genes: VC2418 and VC2701

141. thiol:disulfide reductase (DsbG)
   fused thiol:disulfide interchange protein (reduced) [cytosol] + periplasmic disulfide isomerase/thiol-disulphide oxidase (oxidized) [periplasm] -> fused thiol:disulfide interchange protein (oxidized) [cytosol] + periplasmic disulfide isomerase/thiol-disulphide oxidase (reduced) [periplasm]
   Genes: VC2701 and VC2418

142. thiamine transport via ABC system (periplasm)
   ATP [cytosol] + H2O [cytosol] + Thiamin [periplasm] -> ADP [cytosol] + H+ [cytosol] + Phosphate [cytosol] + Thiamin [cytosol]
   Genes: VC2539 and VC2538 and VC2537

143. thymine transport out via proton antiport (periplasm)
   Thymine [cytosol] + H+ [periplasm] -> H+ [cytosol] + Thymine [periplasm]

144. trehalose transport via PEP:Pyr PTS (periplasm), EC 2.7.1.69
   Phosphoenolpyruvate [cytosol] + Trehalose [periplasm] -> Pyruvate [cytosol] + alpha,alpha'-Trehalose 6-phosphate [cytosol]
   Genes: VC0964 and VC0966 and VC0965 and VC0910

145. L-tryptophan reversible transport via proton symport (periplasm)
   H+ [periplasm] + L-Tryptophan [periplasm] <-> H+ [cytosol] + L-Tryptophan [cytosol]
   Genes: VCA0160

146. uracil transport in via proton symport (periplasm)
   H+ [periplasm] + Uracil [periplasm] -> H+ [cytosol] + Uracil [cytosol]
   Genes: VCA0245

147. L-valine reversible transport via proton symport (periplasm)
   H+ [periplasm] + L-Valine [periplasm] <-> H+ [cytosol] + L-Valine [cytosol]
   Genes: VC0662

148. xanthine transport in via proton symport (periplasm)
   H+ [periplasm] + Xanthine [periplasm] -> H+ [cytosol] + Xanthine [cytosol]
   Genes: VC2712

149. xanthine reversible transport (periplasm)
   Xanthine [periplasm] <-> Xanthine [cytosol]

150. Aminoimidazole riboside facilitated transport periplasm
   Aminoimidazole-riboside [periplasm] -> Aminoimidazole-riboside [cytosol]

151. L cystine uptake via ABC system periplasm, EC 3.6.3.21
   L-Cystine [periplasm] + ATP [cytosol] + H2O [cytosol] -> L-Cystine [cytosol] + ADP [cytosol] + H+ [cytosol] + Phosphate [cytosol]

152. 1-deoxy-d-xyluose transport
   1-deoxy-D-xylulose [periplasm] + H+ [periplasm] -> 1-deoxy-D-xylulose [cytosol] + H+ [cytosol]

153. Na+/myo-inositol symporter (periplasm)
   myo-Inositol [periplasm] + Sodium [periplasm] <-> myo-Inositol [cytosol] + Sodium [cytosol]
   Genes: VCA0723

154. D-glycerate transport via proton symport, reversible (periplasm)
   (R)-Glycerate [periplasm] + H+ [periplasm] <-> (R)-Glycerate [cytosol] + H+ [cytosol]
   Genes: VC0286 or VCA0904

155. 2-oxoglutarate reversible transport via symport (periplasm)
   2-Oxoglutarate [periplasm] + H+ [periplasm] <-> 2-Oxoglutarate [cytosol] + H+ [cytosol]

156. L-Cysteinylglycine (Cys-Gly) transport via ABC system (periplasm)
   ATP [cytosol] + H2O [cytosol] + Cys-Gly [periplasm] -> ADP [cytosol] + Cys-Gly [cytosol] + H+ [cytosol] + Phosphate [cytosol]

157. D-alanine transport in via proton symport (periplasm)
   D-Alanine [periplasm] + H+ [periplasm] -> D-Alanine [cytosol] + H+ [cytosol]

158. Deoxy D ribose transport via proton symport periplasm
   Deoxyribose [periplasm] + H+ [periplasm] <-> Deoxyribose [cytosol] + H+ [cytosol]

159. deoxyadenosine transport in via proton symport (periplasm)
   Deoxyadenosine [periplasm] + H+ [periplasm] -> Deoxyadenosine [cytosol] + H+ [cytosol]

160. deoxycytidine transport in via proton symport (periplasm)
   Deoxycytidine [periplasm] + H+ [periplasm] -> Deoxycytidine [cytosol] + H+ [cytosol]

161. deoxyguanosine transport in via proton symport (periplasm)
   Deoxyguanosine [periplasm] + H+ [periplasm] -> Deoxyguanosine [cytosol] + H+ [cytosol]

162. deoxyinosine transport in via proton symport (periplasm)
   Deoxyinosine [periplasm] + H+ [periplasm] -> Deoxyinosine [cytosol] + H+ [cytosol]

163. deoxyuridine transport in via proton symport (periplasm)
   Deoxyuridine [periplasm] + H+ [periplasm] -> Deoxyuridine [cytosol] + H+ [cytosol]

164. Fructose-6-phosphate transport via phosphate antiport (periplasm)
   2 Phosphate [cytosol] + D-Fructose 6-phosphate [periplasm] -> D-Fructose 6-phosphate [cytosol] + 2 Phosphate [periplasm]

165. D-Glucosamine 6-phosphate transport via phosphate antiport (periplasm)
   2 Phosphate [cytosol] + D-Glucosamine 6-phosphate [periplasm] -> D-Glucosamine 6-phosphate [cytosol] + 2 Phosphate [periplasm]

166. Glucose-6-phosphate transport via phosphate antiport (periplasm)
   2 Phosphate [cytosol] + D-Glucose 6-phosphate [periplasm] -> D-Glucose 6-phosphate [cytosol] + 2 Phosphate [periplasm]

167. Mannose-6-phosphate transport via phosphate antiport (periplasm)
   2 Phosphate [cytosol] + D-Mannose 6-phosphate [periplasm] -> D-Mannose 6-phosphate [cytosol] + 2 Phosphate [periplasm]

168. D-serine transport in via proton symport (periplasm)
   H+ [periplasm] + D-Serine [periplasm] -> H+ [cytosol] + D-Serine [cytosol]

169. glycerol transport via channel (periplasm)
   Glycerol [cytosol] <-> Glycerol [periplasm]

170. guanosine transport in via proton symport (periplasm)
   Guanosine [periplasm] + H+ [periplasm] -> Guanosine [cytosol] + H+ [cytosol]

171. N-acetylneuraminate proton symport (periplasm)
   N-Acetylneuraminate [periplasm] + H+ [periplasm] -> N-Acetylneuraminate [cytosol] + H+ [cytosol]

172. Oxaloacetate transport via proton symport 2 H  periplasm
   Oxaloacetate [periplasm] + 2 H+ [periplasm] -> 2 H+ [cytosol] + Oxaloacetate [cytosol]

173. arginine/ornithine antiporter (periplasm)
   Ornithine [cytosol] + L-Arginine [periplasm] <-> L-Arginine [cytosol] + Ornithine [periplasm]
   Genes: VC0433 or VC1862 or VC1864

174. L-arginine transport out via proton antiport (cytoplasm to periplasm)
   L-Arginine [cytosol] + H+ [periplasm] -> H+ [cytosol] + L-Arginine [periplasm]
   Genes: VC0481

175. L-arginine transport via ABC system (periplasm), EC 3.6.3.21
   ATP [cytosol] + H2O [cytosol] + L-Arginine [periplasm] -> ADP [cytosol] + L-Arginine [cytosol] + H+ [cytosol] + Phosphate [cytosol]
   Genes: VCA0759 and artJ and VCA0757 and VCA0760 and VCA0758

176. Lysine/Cadaverine antiporter (periplasm)
   1,5-Diaminopentane [cytosol] + H+ [periplasm] + L-Lysine [periplasm] -> H+ [cytosol] + L-Lysine [cytosol] + 1,5-Diaminopentane [periplasm]
   Genes: VC0280

177. L-lysine transport out via proton antiport (cytoplasm to periplasm)
   L-Lysine [cytosol] + H+ [periplasm] -> H+ [cytosol] + L-Lysine [periplasm]
   Genes: VC0481

178. L-cysteine export via ABC system (cytoplasm to periplasm), EC 3.6.3.21
   ATP [cytosol] + L-Cysteine [cytosol] + H2O [cytosol] -> ADP [cytosol] + H+ [cytosol] + Phosphate [cytosol] + L-Cysteine [periplasm]
   Genes: VC1180 and VC1181

179. L-cysteine uptake via ABC system (periplasm), EC 3.6.3.21
   ATP [cytosol] + H2O [cytosol] + L-Cysteine [periplasm] -> ADP [cytosol] + L-Cysteine [cytosol] + H+ [cytosol] + Phosphate [cytosol]

180. formate transport via proton symport (uptake only, periplasm)
   Formate [periplasm] + H+ [periplasm] -> Formate [cytosol] + H+ [cytosol]
   Genes: VC1695 or VCA0540

181. formate transport via diffusion (cytoplasm to periplasm)
   Formate [cytosol] -> Formate [periplasm]
   Genes: VC1695 or VCA0540

182. glutathione export via ABC system (cytoplasm to periplasm)
   ATP [cytosol] + Reduced glutathione [cytosol] + H2O [cytosol] -> ADP [cytosol] + H+ [cytosol] + Phosphate [cytosol] + Reduced glutathione [periplasm]
   Genes: VC1180 and VC1181

183. Reduced glutathione via ABC system (periplasm)
   ATP [cytosol] + H2O [cytosol] + Reduced glutathione [periplasm] -> ADP [cytosol] + Reduced glutathione [cytosol] + H+ [cytosol] + Phosphate [cytosol]

184. Malate transport via proton symport (3 H) (periplasm)
   3 H+ [periplasm] + L-Malate [periplasm] -> 3 H+ [cytosol] + L-Malate [cytosol]
   Genes: VCA0205 or VC2699

185. L-malate transport via proton antiport (periplasm)
   L-Malate [cytosol] + 2 H+ [periplasm] <-> 2 H+ [cytosol] + L-Malate [periplasm]
   Genes: VC2037

186. succinate:malate antiporter (periplasm)
   Succinate [cytosol] + L-Malate [periplasm] -> L-Malate [cytosol] + Succinate [periplasm]
   Genes: VC2699 or VCA0205 or VCA0665 Closed in the default model.

187. Succintate transport via proton symport (3 H) (periplasm)
   3 H+ [periplasm] + Succinate [periplasm] -> 3 H+ [cytosol] + Succinate [cytosol]
   Genes: VCA0205 or VC2699

188. succinate:aspartate antiporter (periplasm)
   Succinate [cytosol] + L-Aspartate [periplasm] -> L-Aspartate [cytosol] + Succinate [periplasm]
   Genes: VC2699 or VCA0205 or VCA0665 Closed in the default model.

189. succinate:fumarate antiporter (periplasm)
   Succinate [cytosol] + Fumarate [periplasm] -> Fumarate [cytosol] + Succinate [periplasm]
   Genes: VCA0205 or VCA0665 or VC2699 Closed in the default model.

190. succinate:D-tartrate antiporter (periplasm)
   Succinate [cytosol] + D-tartrate [periplasm] -> D-tartrate [cytosol] + Succinate [periplasm]
   Genes: VCA0205 Closed in the default model.

191. L-threonine efflux transport via proton antiport (periplasm)
   L-Threonine [cytosol] + H+ [periplasm] -> H+ [cytosol] + L-Threonine [periplasm]
   Genes: VC1311

192. L-threonine  via sodium symport (periplasm)
   Sodium [periplasm] + L-Threonine [periplasm] -> Sodium [cytosol] + L-Threonine [cytosol]
   Genes: VCA0036

Subsystem: Transport, Inner Membrane